Carbon metabolism - Prosthecochloris sp. SCSIO W1103
KEGG pathway proi01200
Organism: Prosthecochloris sp. SCSIO W1103 (Prokaryotes > Bacteria > Chlorobiota > Prosthecochloris)
The steps and any description are KEGG's general ones. This genome's genes are matched to them by orthology.
Only part of this genome's gene assignments is listed here.
Class: Pathway map

Carbon metabolism is the most basic aspect of life. This map presents an overall view of central carbon metabolism, where the number of carbons is shown for each compound denoted by a circle, excluding a cofactor (CoA, CoM, THF, or THMPT) that is replaced by an asterisk. The map contains carbon utilization pathways of glycolysis (map00010), pentose phosphate pathway (map00030), and citrate cycle (map00020), and six known carbon fixation pathways (map00710 and map00720) as well as some pathways of methane metabolism (map00680). The six carbon fixation pathways are: (1) reductive pentose phosphate cycle (Calvin cycle) in plants and cyanobacteria that perform oxygenic photosynthesis, (2) reductive citrate cycle in photosynthetic green sulfur bacteria and some chemolithoautotrophs, (3) 3-hydroxypropionate bi-cycle in photosynthetic green nonsulfur bacteria, two variants of 4-hydroxybutyrate pathways in Crenarchaeota called (4) hydroxypropionate-hydroxybutyrate cycle and (5) dicarboxylate-hydroxybutyrate cycle, and (6) reductive acetyl-CoA pathway in methanogenic bacteria.

## Reductive citrate cycle (Arnon-Buchanan cycle) (module M00173, complete in this genome)
(1) Acetyl-CoA <=> Pyruvate. 2 Reduced ferredoxin + Acetyl-CoA + CO2 + 2 H+ <=> 2 Oxidized ferredoxin + Pyruvate + CoA (R01196, EC 1.2.7.1, 1.2.7.11). Catalysed by 2-oxoglutarate/2-oxoacid ferredoxin oxidoreductase subunit alpha: OO005_07675, OO005_11690; 2-oxoglutarate/2-oxoacid ferredoxin oxidoreductase subunit beta: OO005_07670, OO005_11695; pyruvate-ferredoxin/flavodoxin oxidoreductase: nifJ (OO005_09915). Alternatively: Pyruvate + CoA + Oxidized flavodoxin <=> Acetyl-CoA + CO2 + Reduced flavodoxin (R10866, EC 1.2.8.1). Catalysed by pyruvate-ferredoxin/flavodoxin oxidoreductase: nifJ.
(2) Pyruvate => Phosphoenolpyruvate. ATP + Pyruvate + Orthophosphate <=> AMP + Phosphoenolpyruvate + Diphosphate (R00206, EC 2.7.9.1). Catalysed by pyruvate, orthophosphate dikinase: ppdK (OO005_10310).
(3) Phosphoenolpyruvate => Oxaloacetate. Orthophosphate + Oxaloacetate <=> H2O + Phosphoenolpyruvate + CO2 (R00345, EC 4.1.1.31). Catalysed by phosphoenolpyruvate carboxylase: OO005_09975.
Alternative to steps 2-3: Pyruvate => Oxaloacetate. ATP + Pyruvate + HCO3- <=> ADP + Orthophosphate + Oxaloacetate (R00344, EC 6.4.1.1). Catalysed by pyruvate carboxylase subunit B: OO005_05025.
(4) Oxaloacetate <=> (S)-Malate. (S)-Malate + NAD+ <=> Oxaloacetate + NADH + H+ (R00342, EC 1.1.1.37). Catalysed by malate dehydrogenase: mdh (OO005_08640).
(5) (S)-Malate <=> Fumarate. (S)-Malate <=> Fumarate + H2O (R01082, EC 4.2.1.2). Catalysed by fumarate hydratase, class II: fumC (OO005_04960).
(6) Fumarate <=> Succinate. Quinone + Succinate <=> Hydroquinone + Fumarate (R02164, EC 1.3.5.1). Catalysed by succinate dehydrogenase flavoprotein subunit: OO005_11965, sdhA (OO005_12755); succinate dehydrogenase iron-sulfur subunit: OO005_04020, OO005_11960; succinate dehydrogenase cytochrome b subunit: OO005_11955, sdhC (OO005_12765); succinate dehydrogenase membrane anchor subunit: OO005_12760.
(7) Succinate <=> Succinyl-CoA. ATP + Succinate + CoA <=> ADP + Orthophosphate + Succinyl-CoA (R00405, EC 6.2.1.5). Catalysed by succinyl-CoA synthetase alpha subunit: sucD (OO005_10960); succinyl-CoA synthetase beta subunit: sucC (OO005_08950).
(8) Succinyl-CoA <=> 2-Oxoglutarate. 2 Reduced ferredoxin + Succinyl-CoA + CO2 + 2 H+ <=> 2 Oxidized ferredoxin + 2-Oxoglutarate + CoA (R01197, EC 1.2.7.11, 1.2.7.3). Catalysed by 2-oxoglutarate/2-oxoacid ferredoxin oxidoreductase subunit alpha: OO005_07675, OO005_11690; 2-oxoglutarate/2-oxoacid ferredoxin oxidoreductase subunit beta: OO005_07670, OO005_11695.
(9) 2-Oxoglutarate <=> Isocitrate. Isocitrate + NADP+ <=> 2-Oxoglutarate + CO2 + NADPH + H+ (R00267, EC 1.1.1.42). Catalysed by isocitrate dehydrogenase: OO005_09610.
(10) Isocitrate => cis-Aconitate. Isocitrate <=> cis-Aconitate + H2O (R01900, EC 4.2.1.3). Catalysed by aconitate hydratase 2 / 2-methylisocitrate dehydratase: acnB (OO005_03320); aconitate hydratase A / 2-methylisocitrate dehydratase: acnA (OO005_12595).
(11) cis-Aconitate => Citrate. Citrate <=> cis-Aconitate + H2O (R01325, EC 4.2.1.3). Catalysed by aconitate hydratase 2 / 2-methylisocitrate dehydratase: acnB; aconitate hydratase A / 2-methylisocitrate dehydratase: acnA.
(12) Citrate => (3S)-Citryl-CoA. Reaction R01322.
(13) (3S)-Citryl-CoA => Oxaloacetate + Acetyl-CoA. Reaction R00354.
Alternative to steps 12-13: Citrate <=> Acetyl-CoA. ATP + Citrate + CoA <=> ADP + Orthophosphate + Acetyl-CoA + Oxaloacetate (R00352, EC 2.3.3.8). Catalysed by ATP-citrate lyase alpha-subunit: OO005_05765; ATP-citrate lyase beta-subunit: OO005_05760.

## Pentose phosphate pathway (Pentose phosphate cycle) (module M00004, complete in this genome)
(1) beta-D-Glucose 6-phosphate => D-Glucono-1,5-lactone 6-phosphate. beta-D-Glucose 6-phosphate + NADP+ <=> D-Glucono-1,5-lactone 6-phosphate + NADPH + H+ (R02736, EC 1.1.1.363, 1.1.1.49). Catalysed by glucose-6-phosphate 1-dehydrogenase: zwf (OO005_10825). Alternatively: beta-D-Glucose 6-phosphate + NAD+ <=> D-Glucono-1,5-lactone 6-phosphate + NADH + H+ (R10907, EC 1.1.1.363). Catalysed by glucose-6-phosphate 1-dehydrogenase: zwf.
(2) D-Glucono-1,5-lactone 6-phosphate => 6-Phospho-D-gluconate. D-Glucono-1,5-lactone 6-phosphate + H2O <=> 6-Phospho-D-gluconate (R02035, EC 3.1.1.31). Catalysed by 6-phosphogluconolactonase: pgl (OO005_02080).
(3) 6-Phospho-D-gluconate => D-Ribulose 5-phosphate. 6-Phospho-D-gluconate + NADP+ <=> D-Ribulose 5-phosphate + CO2 + NADPH + H+ (R01528, EC 1.1.1.44). Catalysed by 6-phosphogluconate dehydrogenase: gnd (OO005_10830). Alternatively: 6-Phospho-D-gluconate + NAD+ <=> D-Ribulose 5-phosphate + CO2 + NADH + H+ (R10221, EC 1.1.1.343). Catalysed by 6-phosphogluconate dehydrogenase: gnd.
(4) D-Ribulose 5-phosphate <=> D-Xylulose 5-phosphate (R01529, EC 5.1.3.1). Catalysed by ribulose-phosphate 3-epimerase: rpe (OO005_10225).
(5) From the product of step 3: D-Ribulose 5-phosphate <=> D-Ribose 5-phosphate. D-Ribose 5-phosphate <=> D-Ribulose 5-phosphate (R01056, EC 5.3.1.6). Catalysed by ribose 5-phosphate isomerase B: rpiB (OO005_05610).
(6) D-Ribose 5-phosphate + D-Xylulose 5-phosphate <=> Sedoheptulose 7-phosphate + D-Glyceraldehyde 3-phosphate. Sedoheptulose 7-phosphate + D-Glyceraldehyde 3-phosphate <=> D-Ribose 5-phosphate + D-Xylulose 5-phosphate (R01641, EC 2.2.1.1). Catalysed by transketolase: tkt (OO005_02085), OO005_04890.
(7) Sedoheptulose 7-phosphate + D-Glyceraldehyde 3-phosphate <=> D-Erythrose 4-phosphate + D-Fructose 6-phosphate (R08575, EC 2.2.1.2). Catalysed by transaldolase: fsa (OO005_12635).
(8) D-Erythrose 4-phosphate + D-Xylulose 5-phosphate <=> D-Fructose 6-phosphate + D-Glyceraldehyde 3-phosphate. D-Fructose 6-phosphate + D-Glyceraldehyde 3-phosphate <=> D-Erythrose 4-phosphate + D-Xylulose 5-phosphate (R01067, EC 2.2.1.1). Catalysed by transketolase: tkt, OO005_04890.
(9) D-Fructose 6-phosphate <=> alpha-D-Glucose 6-phosphate. alpha-D-Glucose 6-phosphate <=> D-Fructose 6-phosphate (R13199, EC 5.3.1.9). Catalysed by glucose-6-phosphate isomerase: pgi (OO005_07045).
(10) alpha-D-Glucose 6-phosphate <=> beta-D-Glucose 6-phosphate (R02739, EC 5.3.1.9). Catalysed by glucose-6-phosphate isomerase: pgi.

## Citrate cycle (TCA cycle, Krebs cycle) (module M00009, complete in this genome)
(1) Acetyl-CoA + Oxaloacetate <=> Citrate. Citrate + CoA <=> Acetyl-CoA + H2O + Oxaloacetate (R00351, EC 2.3.3.1). Catalysed by citrate synthase: OO005_02270.
(2) Citrate => Isocitrate. Reaction R01325 (acnB, acnA), as in step 11 of module M00173. Then: Reaction R01900 (acnB, acnA), as in step 10 of module M00173. Alternatively: Citrate <=> Isocitrate (R01324, EC 4.2.1.3). Catalysed by aconitate hydratase 2 / 2-methylisocitrate dehydratase: acnB; aconitate hydratase A / 2-methylisocitrate dehydratase: acnA.
(3) Isocitrate => 2-Oxoglutarate. Isocitrate + NADP+ <=> Oxalosuccinate + NADPH + H+ (R01899, EC 1.1.1.42). Catalysed by isocitrate dehydrogenase: OO005_09610. Then: Oxalosuccinate <=> 2-Oxoglutarate + CO2 (R00268, EC 1.1.1.42). Catalysed by isocitrate dehydrogenase: OO005_09610. Alternatively: Reaction R00267 (OO005_09610), as in step 9 of module M00173.
(4) 2-Oxoglutarate + Enzyme N6-(lipoyl)lysine => [Dihydrolipoyllysine-residue succinyltransferase] S-succinyldihydrolipoyllysine. Reaction R00621 then R03316 or R01700.
(5) [Dihydrolipoyllysine-residue succinyltransferase] S-succinyldihydrolipoyllysine => Succinyl-CoA + Enzyme N6-(dihydrolipoyl)lysine. Reaction R02570.
(6) Enzyme N6-(dihydrolipoyl)lysine => Enzyme N6-(lipoyl)lysine. Enzyme N6-(dihydrolipoyl)lysine + NAD+ <=> Enzyme N6-(lipoyl)lysine + NADH + H+ (R07618, EC 1.8.1.4). Catalysed by dihydrolipoyl dehydrogenase: lpdA (OO005_07615).
Alternative to steps 4-5: 2-Oxoglutarate <=> Succinyl-CoA. Reaction R01197 (OO005_07675, OO005_11690, OO005_07670, OO005_11695), as in step 8 of module M00173.
(7) Succinyl-CoA <=> Succinate. Reaction R00405 (sucD, sucC), as in step 7 of module M00173.
(8) Succinate <=> Fumarate. Reaction R02164 (OO005_11965, sdhA, OO005_04020, OO005_11960, OO005_11955, sdhC, OO005_12760), as in step 6 of module M00173.
(9) Fumarate <=> (S)-Malate. Reaction R01082 (fumC), as in step 5 of module M00173.
(10) (S)-Malate <=> Oxaloacetate. Reaction R00342 (mdh), as in step 4 of module M00173.

## Glycine cleavage system (module M00621, complete in this genome)
(1) Glycine + Lipoylprotein <=> [Protein]-S8-aminomethyldihydrolipoyllysine + CO2 (R03425, EC 1.4.4.2). Catalysed by glycine cleavage system P protein (glycine dehydrogenase) subunit 1: gcvPA (OO005_09900); glycine cleavage system P protein (glycine dehydrogenase) subunit 2: gcvPB (OO005_00805).
(2) [Protein]-S8-aminomethyldihydrolipoyllysine + Tetrahydrofolate <=> Dihydrolipoylprotein + 5,10-Methylenetetrahydrofolate + Ammonia (R04125, EC 2.1.2.10). Catalysed by glycine cleavage system T protein (aminomethyltransferase): gcvT (OO005_02510).
(3) Dihydrolipoylprotein => Lipoylprotein. Dihydrolipoylprotein + NAD+ <=> Lipoylprotein + NADH + H+ (R03815, EC 1.8.1.4). Catalysed by dihydrolipoyl dehydrogenase: lpdA.
(4) From the substrate of step 2: Glycine + Tetrahydrofolate => Ammonia + 5,10-Methylenetetrahydrofolate. Glycine + Tetrahydrofolate + NAD+ <=> 5,10-Methylenetetrahydrofolate + Ammonia + CO2 + NADH + H+ (R01221, EC 1.4.1.27). Catalysed by glycine cleavage system P protein (glycine dehydrogenase) subunit 1: gcvPA; glycine cleavage system P protein (glycine dehydrogenase) subunit 2: gcvPB; dihydrolipoyl dehydrogenase: lpdA; glycine cleavage system T protein (aminomethyltransferase): gcvT; glycine cleavage system H protein: gcvH (OO005_09905).

## Serine biosynthesis, glycerate-3P => serine (module M00020, complete in this genome)
(1) 3-Phospho-D-glycerate => 3-Phosphonooxypyruvate. 3-Phospho-D-glycerate + NAD+ <=> 3-Phosphonooxypyruvate + NADH + H+ (R01513, EC 1.1.1.95). Catalysed by D-3-phosphoglycerate dehydrogenase / 2-oxoglutarate reductase: OO005_04720.
(2) 3-Phosphonooxypyruvate => O-Phospho-L-serine. O-Phospho-L-serine + 2-Oxoglutarate <=> 3-Phosphonooxypyruvate + L-Glutamate (R04173, EC 2.6.1.52). Catalysed by phosphoserine aminotransferase: serC (OO005_04725), serC (OO005_04975).
(3) O-Phospho-L-serine => L-Serine. O-Phospho-L-serine + H2O <=> L-Serine + Orthophosphate (R00582, EC 3.1.3.3). Catalysed by phosphoserine phosphatase: serB (OO005_11520).

## Cysteine biosynthesis, serine => cysteine (module M00021, complete in this genome)
(1) L-Serine => O-Acetyl-L-serine. L-Serine + Acetyl-CoA <=> O-Acetyl-L-serine + CoA (R00586, EC 2.3.1.30). Catalysed by serine O-acetyltransferase: cysE (OO005_08360), OO005_12370.
(2) O-Acetyl-L-serine + Hydrogen sulfide => L-Cysteine. O-Acetyl-L-serine + Hydrogen sulfide <=> L-Cysteine + Acetate (R00897, EC 2.5.1.47). Catalysed by cysteine synthase: cysK (OO005_01765), OO005_03810, cysK (OO005_09030).

## Reductive pentose phosphate cycle (Calvin cycle) (module M00165, partly present)
(1) CO2 + D-Ribulose 1,5-bisphosphate => 3-Phospho-D-glycerate. D-Ribulose 1,5-bisphosphate + CO2 + H2O <=> 2 3-Phospho-D-glycerate (R00024, EC 4.1.1.39). Catalysed by ribulose-bisphosphate carboxylase large chain: OO005_02575.
(2) 3-Phospho-D-glycerate <=> 3-Phospho-D-glyceroyl phosphate. ATP + 3-Phospho-D-glycerate <=> ADP + 3-Phospho-D-glyceroyl phosphate (R01512, EC 2.7.2.3). Catalysed by phosphoglycerate kinase: OO005_12860.
(3) 3-Phospho-D-glyceroyl phosphate <=> D-Glyceraldehyde 3-phosphate. D-Glyceraldehyde 3-phosphate + Orthophosphate + NAD+ <=> 3-Phospho-D-glyceroyl phosphate + NADH + H+ (R01061, EC 1.2.1.12). Catalysed by glyceraldehyde 3-phosphate dehydrogenase (phosphorylating): gap (OO005_08525).
(4) D-Glyceraldehyde 3-phosphate <=> Glycerone phosphate (R01015, EC 5.3.1.1). Catalysed by triosephosphate isomerase (TIM): tpiA (OO005_08405).
(5) D-Glyceraldehyde 3-phosphate + Glycerone phosphate <=> D-Fructose 1,6-bisphosphate. D-Fructose 1,6-bisphosphate <=> Glycerone phosphate + D-Glyceraldehyde 3-phosphate (R01068, EC 4.1.2.13). Catalysed by fructose-bisphosphate aldolase, class II: OO005_05625.
(6) D-Fructose 1,6-bisphosphate => D-Fructose 6-phosphate. D-Fructose 1,6-bisphosphate + H2O <=> D-Fructose 6-phosphate + Orthophosphate (R00762, EC 3.1.3.11). Catalysed by fructose-1,6-bisphosphatase I: fbp (OO005_03455).
(7) D-Fructose 6-phosphate + D-Glyceraldehyde 3-phosphate <=> D-Erythrose 4-phosphate + D-Xylulose 5-phosphate. Reaction R01067 (tkt, OO005_04890), as in step 8 of module M00004.
(8) D-Erythrose 4-phosphate + Glycerone phosphate => Sedoheptulose 1,7-bisphosphate. Sedoheptulose 1,7-bisphosphate <=> Glycerone phosphate + D-Erythrose 4-phosphate (R01829, EC 4.1.2.13). Catalysed by fructose-bisphosphate aldolase, class II: OO005_05625.
(9) From the product of step 7: D-Erythrose 4-phosphate + D-Fructose 6-phosphate <=> Sedoheptulose 7-phosphate + D-Glyceraldehyde 3-phosphate. Reaction R08575 (fsa), as in step 7 of module M00004.
(10) From the product of step 8: Sedoheptulose 1,7-bisphosphate => Sedoheptulose 7-phosphate. Reaction R01845.
(11) Sedoheptulose 7-phosphate + D-Glyceraldehyde 3-phosphate <=> D-Ribose 5-phosphate + D-Xylulose 5-phosphate. Reaction R01641 (tkt, OO005_04890), as in step 6 of module M00004.
(12) D-Ribose 5-phosphate <=> D-Ribulose 5-phosphate. Reaction R01056 (rpiB), as in step 5 of module M00004.
(13) From the product of step 11: D-Xylulose 5-phosphate <=> D-Ribulose 5-phosphate. Reaction R01529 (rpe), as in step 4 of module M00004.
(14) D-Ribulose 5-phosphate => D-Ribulose 1,5-bisphosphate. Reaction R01523.

## Glycolysis (Embden-Meyerhof pathway), glucose => pyruvate (module M00001, partly present)
(1) alpha-D-Glucose => alpha-D-Glucose 6-phosphate. ATP + alpha-D-Glucose <=> ADP + alpha-D-Glucose 6-phosphate (R01786, EC 2.7.1.2). Catalysed by glucokinase: OO005_01715.
(2) alpha-D-Glucose 6-phosphate <=> D-Fructose 6-phosphate. Reaction R13199 (pgi), as in step 9 of module M00004.
(3) D-Fructose 6-phosphate => D-Fructose 1,6-bisphosphate. ATP + D-Fructose 6-phosphate <=> ADP + D-Fructose 1,6-bisphosphate (R00756, EC 2.7.1.11). Catalysed by 6-phosphofructokinase 1: OO005_09820.
(4) D-Fructose 1,6-bisphosphate <=> Glycerone phosphate + D-Glyceraldehyde 3-phosphate. Reaction R01068 (OO005_05625), as in step 5 of module M00165.
(5) Glycerone phosphate <=> D-Glyceraldehyde 3-phosphate. Reaction R01015 (tpiA), as in step 4 of module M00165.
(6) D-Glyceraldehyde 3-phosphate <=> 3-Phospho-D-glyceroyl phosphate. Reaction R01061 (gap), as in step 3 of module M00165.
(7) 3-Phospho-D-glyceroyl phosphate <=> 3-Phospho-D-glycerate. Reaction R01512 (OO005_12860), as in step 2 of module M00165.
(8) 3-Phospho-D-glycerate <=> 2-Phospho-D-glycerate. 2-Phospho-D-glycerate <=> 3-Phospho-D-glycerate (R01518, EC 5.4.2.11). Catalysed by 2,3-bisphosphoglycerate-dependent phosphoglycerate mutase: gpmA (OO005_08930).
(9) 2-Phospho-D-glycerate <=> Phosphoenolpyruvate. 2-Phospho-D-glycerate <=> Phosphoenolpyruvate + H2O (R00658, EC 4.2.1.11). Catalysed by enolase 1/2/3: eno (OO005_11800).
(10) Phosphoenolpyruvate => Pyruvate. Reaction R00200.

## Propanoyl-CoA metabolism, propanoyl-CoA => succinyl-CoA (module M00741, partly present)
(1) Propanoyl-CoA => (S)-Methylmalonyl-CoA. Reaction R01859.
(2) (S)-Methylmalonyl-CoA => (R)-Methylmalonyl-CoA. (R)-Methylmalonyl-CoA <=> (S)-Methylmalonyl-CoA (R02765, EC 5.1.99.1). Catalysed by methylmalonyl-CoA/ethylmalonyl-CoA epimerase: mce (OO005_04870).
(3) (R)-Methylmalonyl-CoA <=> Succinyl-CoA (R00833, EC 5.4.99.2). Catalysed by methylmalonyl-CoA mutase: scpA (OO005_04855).

## Further reactions
Acetyl-CoA => Malonyl-CoA. ATP + Acetyl-CoA + HCO3- <=> ADP + Orthophosphate + Malonyl-CoA (R00742, EC 6.4.1.2). Catalysed by acetyl-CoA carboxylase, biotin carboxylase subunit: accC (OO005_11720); acetyl-CoA carboxylase carboxyl transferase subunit alpha: OO005_11700; acetyl-CoA carboxylase carboxyl transferase subunit beta: accD (OO005_02420); acetyl-CoA carboxylase biotin carboxyl carrier protein: accB (OO005_11715).
(2S)-Ethylmalonyl-CoA <=> (2R)-Ethylmalonyl-CoA (R09979, EC 5.1.99.1). Catalysed by methylmalonyl-CoA/ethylmalonyl-CoA epimerase: mce.
D-Ribulose 1,5-bisphosphate => 2-Phosphoglycolate + 3-Phospho-D-glycerate. D-Ribulose 1,5-bisphosphate + Oxygen <=> 3-Phospho-D-glycerate + 2-Phosphoglycolate (R03140, EC 4.1.1.39). Catalysed by ribulose-bisphosphate carboxylase large chain: OO005_02575.
Glycine => L-Serine. 5,10-Methylenetetrahydrofolate + Glycine + H2O <=> Tetrahydrofolate + L-Serine (R00945, EC 2.1.2.1). Catalysed by glycine hydroxymethyltransferase: OO005_09085.
Acetate <=> Acetyl phosphate. ATP + Acetate <=> ADP + Acetyl phosphate (R00315, EC 2.7.2.1). Catalysed by acetate kinase: OO005_03760.
Acetate => Acetyl-CoA. ATP + Acetate + CoA <=> AMP + Diphosphate + Acetyl-CoA (R00235, EC 6.2.1.1). Catalysed by acetyl-CoA synthetase: acs (OO005_10145).
CO2 <=> CO. CO + H2O + 2 Oxidized ferredoxin <=> CO2 + 2 Reduced ferredoxin + 2 H+ (R07157, EC 1.2.7.4). Catalysed by anaerobic carbon-monoxide dehydrogenase catalytic subunit: OO005_00240.
10-Formyltetrahydrofolate => 5,10-Methenyltetrahydrofolate. 5,10-Methenyltetrahydrofolate + H2O <=> 10-Formyltetrahydrofolate + H+ (R01655, EC 3.5.4.9). Catalysed by methylenetetrahydrofolate dehydrogenase (NADP+) / methenyltetrahydrofolate cyclohydrolase: folD (OO005_06270).
5,10-Methenyltetrahydrofolate => 5,10-Methylenetetrahydrofolate. 5,10-Methylenetetrahydrofolate + NADP+ <=> 5,10-Methenyltetrahydrofolate + NADPH (R01220, EC 1.5.1.5). Catalysed by methylenetetrahydrofolate dehydrogenase (NADP+) / methenyltetrahydrofolate cyclohydrolase: folD.
5,10-Methylenetetrahydrofolate => 5-Methyltetrahydrofolate. 5-Methyltetrahydrofolate + NAD+ <=> 5,10-Methylenetetrahydrofolate + NADH + H+ (R07168, EC 1.5.1.54). Catalysed by methylenetetrahydrofolate reductase (NADH): metF (OO005_07975).
(Z)-But-2-ene-1,2,3-tricarboxylate <=> (2S,3R)-3-Hydroxybutane-1,2,3-tricarboxylate. (2S,3R)-3-Hydroxybutane-1,2,3-tricarboxylate <=> (Z)-But-2-ene-1,2,3-tricarboxylate + H2O (R04425, EC 4.2.1.99). Catalysed by aconitate hydratase 2 / 2-methylisocitrate dehydratase: acnB; aconitate hydratase A / 2-methylisocitrate dehydratase: acnA.
Pyruvate => Acetyl-CoA. Pyruvate + CoA + NAD+ <=> Acetyl-CoA + CO2 + NADH + H+ (R00209, EC 1.2.1.104). Catalysed by dihydrolipoyl dehydrogenase: lpdA.
2-Oxoglutarate => Succinyl-CoA. 2-Oxoglutarate + CoA + NAD+ <=> Succinyl-CoA + CO2 + NADH + H+ (R08549, EC 1.2.1.105). Catalysed by dihydrolipoyl dehydrogenase: lpdA.
alpha-D-Glucose 6-phosphate <=> beta-D-Fructose 6-phosphate (R02740, EC 5.3.1.9). Catalysed by glucose-6-phosphate isomerase: pgi.

## Modules complete in this genome
Serine biosynthesis, glycerate-3P => serine (M00020)
Cysteine biosynthesis, serine => cysteine (M00021)
Citrate cycle, first carbon oxidation, oxaloacetate => 2-oxoglutarate (M00010)
Citrate cycle, second carbon oxidation, 2-oxoglutarate => oxaloacetate (M00011)
Pentose phosphate pathway (Pentose phosphate cycle) (M00004)
Pentose phosphate pathway, oxidative phase, glucose-6P => ribulose-5P (M00006)
Pentose phosphate pathway, non-oxidative phase, fructose-6P => ribose-5P (M00007)
Citrate cycle (TCA cycle, Krebs cycle) (M00009)
Reductive citrate cycle (Arnon-Buchanan cycle) (M00173)
Glycine cleavage system (M00621)
CAM (Crassulacean acid metabolism), dark (M00168)
Pyruvate oxidation, pyruvate => acetyl-CoA (M00307)
